One subsystem of Path2Models BMID000000141548, a genome-scale metabolic model of Mycobacterium smegmatis (strain ATCC 700084 / mc(2)155): 2 reactions and 2 genes.
The model assigns no subsystems; reactions are grouped by the KEGG pathway of their KEGG reaction, so a group may be only a fragment of its pathway. Arrows are two-way because the pipeline did not curate directions.

1. chorismate hydroxymutase, EC 5.4.4.2, 5.4.99.6
   chorismate(2-) <=> isochorismate(2-)  (intracellular)
   Genes: MSMEG_1925 or MSMEG_4524

2. isochorismate pyruvate-lyase (salicylate-forming), EC 4.2.99.21
   pyruvate + salicylate <=> isochorismate(2-)  (intracellular)
   Genes: MSMEG_4524

Genes: MSMEG_1925, MSMEG_4524

Subsystem: Biosynthesis of siderophore group nonribosomal peptides